Methane metabolism in Clostridiales bacterium VE202-15
Subsystem of 1232444.0 (lanl/friendlyNets), a genome-scale metabolic model of Clostridiales bacterium VE202-15. It holds 3 reactions and 6 genes.
The model file names no subsystems; reactions are grouped by the subsystem or pathway that their identifiers have in BiGG, VMH, KEGG or MetaCyc, so a group may be only a fragment of its pathway.

1. ATP:D-fructose-6-phosphate 1-phosphotransferase (rxn00545_c0), EC 2.7.1.11
   D-fructose-6-phosphate + ATP => D-fructose-1,6-bisphosphate + ADP + H+  (cytosol)
   Genes: MCX7951972.1 or MCX7950939.1

2. D-Fructose-1,6-bisphosphate 1-phosphohydrolase (rxn00549_c0), EC 3.1.3.11
   H2O + D-fructose-1,6-bisphosphate => Phosphate + D-fructose-6-phosphate  (cytosol)
   Genes: MCX7951191.1 or MCX7951590.1 or MCX7951591.1

3. D-fructose-1,6-bisphosphate D-glyceraldehyde-3-phosphate-lyase (glycerone-phosphate-forming) (rxn00786_c0), EC 4.1.2.13
   D-fructose-1,6-bisphosphate <=> Glycerone-phosphate + Glyceraldehyde3-phosphate  (cytosol)
   Genes: MCX7951471.1

Genes: MCX7951972.1, MCX7950939.1, MCX7951191.1, MCX7951590.1, MCX7951591.1, MCX7951471.1